One subsystem of Lactobacillus paracasei strain L9 (Tjmoutinho/Lactobacillus), a genome-scale metabolic model of Lacticaseibacillus paracasei: 10 reactions and 12 genes.
The model file names no subsystems; reactions are grouped by the subsystem or pathway that their identifiers have in BiGG, VMH, KEGG or MetaCyc, so a group may be only a fragment of its pathway.

- H2O + 5-Methylthioadenosine <-> Adenine + 5-Methylthio-D-ribose in the cytosol. Methylthioadenosine methylthioribohydrolase (EC 3.2.2.16, 3.2.2.9), encoded by 1597_._20_._peg_._1480 and 1597_._20_._peg_._1480.
- H2O + S-Adenosyl-homocysteine <-> Adenine + S-Ribosylhomocysteine in the cytosol. S-Adenosyl-L-homocysteine homocysteinylribohydrolase (EC 3.2.2.9), encoded by 1597_._20_._peg_._1480 and 1597_._20_._peg_._1480.
- NAD + 3-Mercaptolactate <-> NADH + H+ + Mercaptopyruvate in the cytosol. 3-Mercaptolactate:NAD+ oxidoreductase (EC 1.1.1.27), encoded by 1597_._20_._peg_._1503 or 1597_._20_._peg_._2715 or 1597_._20_._peg_._2772 or 1597_._20_._peg_._712.
- H2O + S-Adenosyl-homocysteine <-> Homocysteine + Adenosine in the cytosol. S-Adenosyl-L-homocysteine hydrolase (EC 3.3.1.1), encoded by 1597_._20_._peg_._2971.
- Homocysteine + 5-Methyltetrahydropteroyltri-L-glutamate <-> L-Methionine + Tetrahydropteroyltri-L-glutamate in the cytosol. 5-Methyltetrahydropteroyltri-L-glutamate:L-homocysteine S-methyltransferase (EC 2.1.1.14), encoded by 1597_._20_._peg_._702.
- H2O + ATP + L-Methionine -> Phosphate + PPi + S-Adenosyl-L-methionine + H+ in the cytosol. ATP:L-methionine S-adenosyltransferase (EC 2.5.1.6), encoded by 1597_._20_._peg_._939.
- Homocysteine + 5-Methyltetrahydrofolate -> L-Methionine + Tetrahydrofolate in the cytosol. 5-Methyltetrahydrofolate:L-homocysteine S-methyltransferase (EC 2.1.1.13), no gene assigned.
- Succinyl-CoA + L-Homoserine -> CoA + O-Succinyl-L-homoserine in the cytosol. Succinyl-CoA:L-homoserine O-succinyltransferase (EC 2.3.1.46), encoded by 1597_._20_._peg_._544.
- H2S + O-Acetyl-L-serine -> Acetate + L-Cysteine in the cytosol. O3-acetyl-L-serine:hydrogen-sulfide 2-amino-2-carboxyethyltransferase (EC 2.5.1.47, 2.5.1.65), encoded by 1597_._20_._peg_._545.
- H2O + L-Cysteine -> NH3 + Pyruvate + H+ + H2S in the cytosol. L-Cysteine hydrogen-sulfide-lyase (deaminating; pyruvate-forming) (EC 4.1.99.1, 4.4.1.1, 4.4.1.28), encoded by 1597_._20_._peg_._679 or 1597_._20_._peg_._955.

Subsystem: Cysteine and methionine metabolism